# Metabolic pathways - Methylobacterium sp. AMS5 (part 2 of 8)
KEGG pathway meta01100
Organism: Methylobacterium sp. AMS5 (Prokaryotes > Bacteria > Alphaproteobacteria > Methylobacterium)
Derived from the reference map by orthology, which does not show that the pathway is active here.

[Methionine biosynthesis, aspartate => homoserine => methionine (module M00017, complete in this genome)]
Step 3: L-Aspartate 4-semialdehyde <=> L-Homoserine. L-Homoserine + NAD+ <=> L-Aspartate 4-semialdehyde + NADH + H+ (R01773, EC 1.1.1.3). Catalysed by homoserine dehydrogenase: Y590_09365. Alternatively: L-Homoserine + NADP+ <=> L-Aspartate 4-semialdehyde + NADPH + H+ (R01775, EC 1.1.1.3). Catalysed by homoserine dehydrogenase: Y590_09365.
Step 4: L-Homoserine <=> O-Succinyl-L-homoserine. Succinyl-CoA + L-Homoserine <=> CoA + O-Succinyl-L-homoserine (R01777, EC 2.3.1.46). Catalysed by homoserine O-acetyltransferase/O-succinyltransferase: Y590_08410, Y590_16560, Y590_20265; homoserine O-succinyltransferase/O-acetyltransferase: Y590_23570.
Step 5: O-Succinyl-L-homoserine <=> L-Cystathionine. O-Succinyl-L-homoserine + L-Cysteine <=> L-Cystathionine + Succinate (R03260, EC 2.5.1.48). Catalysed by cystathionine gamma-synthase: Y590_13800.
Step 6: From the product of step 3: L-Homoserine <=> O-Phospho-L-homoserine. ATP + L-Homoserine <=> ADP + O-Phospho-L-homoserine (R01771, EC 2.7.1.39). Catalysed by homoserine kinase type II: Y590_12395.
Step 7: O-Phospho-L-homoserine <=> L-Cystathionine. Reaction R13363. No gene is listed for this step.
Step 8: L-Cystathionine <=> L-Homocysteine. L-Cystathionine + H2O <=> L-Homocysteine + Ammonia + Pyruvate (R01286, EC 4.4.1.13). Catalysed by cysteine-S-conjugate beta-lyase: Y590_21235.
Step 9: L-Homocysteine <=> L-Methionine. 5-Methyltetrahydrofolate + L-Homocysteine <=> Tetrahydrofolate + L-Methionine (R00946, EC 2.1.1.13). Catalysed by 5-methyltetrahydrofolate--homocysteine methyltransferase: Y590_07490.

[Gluconeogenesis, oxaloacetate => fructose-6P (module M00003, complete in this genome)]
Step 1: Oxaloacetate <=> Phosphoenolpyruvate. ATP + Oxaloacetate <=> ADP + Phosphoenolpyruvate + CO2 (R00341, EC 4.1.1.49). Catalysed by phosphoenolpyruvate carboxykinase (ATP): Y590_07715.
Step 2: Phosphoenolpyruvate <=> 2-Phospho-D-glycerate. Reaction R00658 (eno), as in step 5 of module M00346.
Step 3: 2-Phospho-D-glycerate <=> 3-Phospho-D-glycerate (R01518, EC 5.4.2.11). Catalysed by 2,3-bisphosphoglycerate-dependent phosphoglycerate mutase: Y590_11945.
Step 4: 3-Phospho-D-glycerate <=> 3-Phospho-D-glyceroyl phosphate. ATP + 3-Phospho-D-glycerate <=> ADP + 3-Phospho-D-glyceroyl phosphate (R01512, EC 2.7.2.3). Catalysed by phosphoglycerate kinase: pgk (Y590_11425).
Step 5: 3-Phospho-D-glyceroyl phosphate <=> D-Glyceraldehyde 3-phosphate. D-Glyceraldehyde 3-phosphate + Orthophosphate + NAD+ <=> 3-Phospho-D-glyceroyl phosphate + NADH + H+ (R01061, EC 1.2.1.12). Catalysed by glyceraldehyde 3-phosphate dehydrogenase (phosphorylating): gapA (Y590_11415).
Step 6: D-Glyceraldehyde 3-phosphate <=> Glycerone phosphate (R01015, EC 5.3.1.1). Catalysed by triosephosphate isomerase (TIM): Y590_23875.
Step 7: Glycerone phosphate + D-Glyceraldehyde 3-phosphate <=> D-Fructose 1,6-bisphosphate. D-Fructose 1,6-bisphosphate <=> Glycerone phosphate + D-Glyceraldehyde 3-phosphate (R01068, EC 4.1.2.13). Catalysed by fructose-bisphosphate aldolase, class II: Y590_11430.
Step 8: D-Fructose 1,6-bisphosphate <=> D-Fructose 6-phosphate. D-Fructose 1,6-bisphosphate + H2O <=> D-Fructose 6-phosphate + Orthophosphate (R00762, EC 3.1.3.11). Catalysed by fructose-1,6-bisphosphatase I: Y590_03905; fructose-1,6-bisphosphatase II / sedoheptulose-1,7-bisphosphatase: glpX (Y590_09360).

[PreQ1 biosynthesis, GTP => 7-Aminomethyl-7-deazaguanine (module M00988, complete in this genome)]
Step 1: GTP <=> Formamidopyrimidine nucleoside triphosphate. GTP + H2O <=> Formamidopyrimidine nucleoside triphosphate (R00428, EC 3.5.4.16). Catalysed by GTP cyclohydrolase IA: Y590_10885.
Step 2: Formamidopyrimidine nucleoside triphosphate <=> 2,5-Diaminopyrimidine nucleoside triphosphate. Formamidopyrimidine nucleoside triphosphate + H2O <=> 2,5-Diaminopyrimidine nucleoside triphosphate + Formate (R05046, EC 3.5.4.16). Catalysed by GTP cyclohydrolase IA: Y590_10885.
Step 3: 2,5-Diaminopyrimidine nucleoside triphosphate <=> 2,5-Diamino-6-(5'-triphosphoryl-3',4'-trihydroxy-2'-oxopentyl)-amino-4-oxopyrimidine (R05048, EC 3.5.4.16). Catalysed by GTP cyclohydrolase IA: Y590_10885.
Step 4: 2,5-Diamino-6-(5'-triphosphoryl-3',4'-trihydroxy-2'-oxopentyl)-amino-4-oxopyrimidine <=> 7,8-Dihydroneopterin 3'-triphosphate. 7,8-Dihydroneopterin 3'-triphosphate + H2O <=> 2,5-Diamino-6-(5'-triphosphoryl-3',4'-trihydroxy-2'-oxopentyl)-amino-4-oxopyrimidine (R04639, EC 3.5.4.16). Catalysed by GTP cyclohydrolase IA: Y590_10885.
Step 5: 7,8-Dihydroneopterin 3'-triphosphate <=> 6-Carboxy-5,6,7,8-tetrahydropterin. 7,8-Dihydroneopterin 3'-triphosphate + H2O <=> 6-Carboxy-5,6,7,8-tetrahydropterin + Acetaldehyde + Triphosphate (R09959, EC 4.1.2.50). Catalysed by 6-pyruvoyltetrahydropterin/6-carboxytetrahydropterin synthase: Y590_05170.
Step 6: 6-Carboxy-5,6,7,8-tetrahydropterin <=> 7-Carboxy-7-carbaguanine. 6-Carboxy-5,6,7,8-tetrahydropterin <=> 7-Carboxy-7-carbaguanine + Ammonia (R10002, EC 4.3.99.3). Catalysed by 7-carboxy-7-deazaguanine synthase: Y590_05155.
Step 7: 7-Carboxy-7-carbaguanine <=> 7-Cyano-7-carbaguanine. 2 ATP + Ammonia + 7-Carboxy-7-carbaguanine <=> 2 AMP + 2 Diphosphate + 7-Cyano-7-carbaguanine (R09978, EC 6.3.4.20). Catalysed by 7-cyano-7-deazaguanine synthase: Y590_05175.
Step 8: 7-Cyano-7-carbaguanine <=> 7-Aminomethyl-7-carbaguanine. 7-Aminomethyl-7-carbaguanine + 2 NADP+ <=> 7-Cyano-7-carbaguanine + 2 NADPH + 2 H+ (R07605, EC 1.7.1.13). Catalysed by 7-cyano-7-deazaguanine reductase: Y590_13425.

[Shikimate pathway, phosphoenolpyruvate + erythrose-4P => chorismate (module M00022, complete in this genome)]
Step 1: Phosphoenolpyruvate + D-Erythrose 4-phosphate <=> 2-Dehydro-3-deoxy-D-arabino-heptonate 7-phosphate. Phosphoenolpyruvate + D-Erythrose 4-phosphate + H2O <=> 2-Dehydro-3-deoxy-D-arabino-heptonate 7-phosphate + Orthophosphate (R01826, EC 2.5.1.54). Catalysed by 3-deoxy-7-phosphoheptulonate synthase: Y590_09530.
Step 2: 2-Dehydro-3-deoxy-D-arabino-heptonate 7-phosphate <=> 3-Dehydroquinate. 2-Dehydro-3-deoxy-D-arabino-heptonate 7-phosphate <=> 3-Dehydroquinate + Orthophosphate (R03083, EC 4.2.3.4). Catalysed by shikimate kinase / 3-dehydroquinate synthase: Y590_07725.
Step 3: 3-Dehydroquinate <=> 3-Dehydroshikimate. 3-Dehydroquinate <=> 3-Dehydroshikimate + H2O (R03084, EC 4.2.1.10). Catalysed by 3-dehydroquinate dehydratase II: Y590_04580.
Step 4: 3-Dehydroshikimate <=> Shikimate. Shikimate + NADP+ <=> 3-Dehydroshikimate + NADPH + H+ (R02413, EC 1.1.1.25). Catalysed by shikimate dehydrogenase: Y590_06945.
Step 5: Shikimate <=> Shikimate 3-phosphate. ATP + Shikimate <=> ADP + Shikimate 3-phosphate (R02412, EC 2.7.1.71). Catalysed by shikimate kinase / 3-dehydroquinate synthase: Y590_07725.
Step 6: Shikimate 3-phosphate <=> 5-O-(1-Carboxyvinyl)-3-phosphoshikimate. Phosphoenolpyruvate + Shikimate 3-phosphate <=> Orthophosphate + 5-O-(1-Carboxyvinyl)-3-phosphoshikimate (R03460, EC 2.5.1.19). Catalysed by 3-phosphoshikimate 1-carboxyvinyltransferase: Y590_10205.
Step 7: 5-O-(1-Carboxyvinyl)-3-phosphoshikimate <=> Chorismate. 5-O-(1-Carboxyvinyl)-3-phosphoshikimate <=> Chorismate + Orthophosphate (R01714, EC 4.2.3.5). Catalysed by chorismate synthase: Y590_14495.

[Betaine degradation, bacteria, betaine => pyruvate (module M00975, complete in this genome)]
Step 1: Betaine <=> N,N-Dimethylglycine. Betaine + NADH + H+ + Oxygen <=> N,N-Dimethylglycine + NAD+ + Formaldehyde + H2O (R13016, EC 1.14.13.251). Catalysed by glycine betaine monooxygenase A: Y590_18615; glycine betaine monooxygenase B: Y590_18610.
Step 2: N,N-Dimethylglycine <=> Sarcosine. N,N-Dimethylglycine + 2 Oxidized ferredoxin + H2O <=> Sarcosine + Formaldehyde + 2 Reduced ferredoxin + 2 H+ (R13028, EC 1.5.7.3). Catalysed by N,N-dimethylglycine/sarcosine dehydrogenase: Y590_18605; N,N-dimethylglycine/sarcosine dehydrogenase ferredoxin subunit: Y590_18600; N,N-dimethylglycine/sarcosine catabolism electron transfer flavoprotein subunit alpha: Y590_18595; N,N-dimethylglycine/sarcosine catabolism electron transfer flavoprotein subunit beta: Y590_18590.
Step 3: Sarcosine <=> Glycine. Sarcosine + H2O + Oxygen <=> Glycine + Formaldehyde + Hydrogen peroxide (R00610, EC 1.5.3.1). Catalysed by sarcosine oxidase, subunit alpha: Y590_18565; sarcosine oxidase, subunit beta: Y590_18555; sarcosine oxidase, subunit delta: Y590_18560; sarcosine oxidase, subunit gamma: Y590_18570. Alternatively: Sarcosine + Tetrahydrofolate + Oxygen <=> Glycine + 5,10-Methylenetetrahydrofolate + Hydrogen peroxide (R12967, EC 1.5.3.24). Catalysed by sarcosine oxidase, subunit alpha: Y590_18565; sarcosine oxidase, subunit beta: Y590_18555; sarcosine oxidase, subunit delta: Y590_18560; sarcosine oxidase, subunit gamma: Y590_18570. Alternatively: Sarcosine + 2 Oxidized ferredoxin + H2O <=> Glycine + Formaldehyde + 2 Reduced ferredoxin + 2 H+ (R13029, EC 1.5.7.3). Catalysed by N,N-dimethylglycine/sarcosine dehydrogenase: Y590_18605; N,N-dimethylglycine/sarcosine dehydrogenase ferredoxin subunit: Y590_18600; N,N-dimethylglycine/sarcosine catabolism electron transfer flavoprotein subunit alpha: Y590_18595; N,N-dimethylglycine/sarcosine catabolism electron transfer flavoprotein subunit beta: Y590_18590.
Step 4: Glycine <=> L-Serine. Reaction R00945 (Y590_15480), as in step 1 of module M00346.
Step 5: L-Serine <=> Pyruvate. L-Serine <=> Pyruvate + Ammonia (R00220, EC 4.3.1.17, 4.3.1.19). Catalysed by L-serine dehydratase: Y590_18575; threonine dehydratase: Y590_14720.

[UDP-MurNAc biosynthesis, Fru-6P => UDP-MurNAc (module M00995, complete in this genome)]
Step 1: D-Fructose 6-phosphate <=> D-Glucosamine 6-phosphate. L-Glutamine + D-Fructose 6-phosphate <=> L-Glutamate + D-Glucosamine 6-phosphate (R00768, EC 2.6.1.16). Catalysed by glutamine---fructose-6-phosphate transaminase (isomerizing): Y590_20735, Y590_21625.
Step 2: D-Glucosamine 6-phosphate <=> alpha-D-Glucosamine 1-phosphate. alpha-D-Glucosamine 1-phosphate <=> D-Glucosamine 6-phosphate (R02060, EC 5.4.2.10). Catalysed by phosphoglucosamine mutase: glmM (Y590_24725).
Step 3: alpha-D-Glucosamine 1-phosphate <=> N-Acetyl-alpha-D-glucosamine 1-phosphate. Acetyl-CoA + alpha-D-Glucosamine 1-phosphate <=> CoA + N-Acetyl-alpha-D-glucosamine 1-phosphate (R05332, EC 2.3.1.157). Catalysed by bifunctional UDP-N-acetylglucosamine pyrophosphorylase / glucosamine-1-phosphate N-acetyltransferase: glmU (Y590_20730).
Step 4: N-Acetyl-alpha-D-glucosamine 1-phosphate <=> UDP-N-acetyl-alpha-D-glucosamine. UTP + N-Acetyl-alpha-D-glucosamine 1-phosphate <=> Diphosphate + UDP-N-acetyl-alpha-D-glucosamine (R00416, EC 2.7.7.23). Catalysed by bifunctional UDP-N-acetylglucosamine pyrophosphorylase / glucosamine-1-phosphate N-acetyltransferase: glmU.
Step 5: UDP-N-acetyl-alpha-D-glucosamine <=> UDP-N-acetyl-3-(1-carboxyvinyl)-D-glucosamine. Phosphoenolpyruvate + UDP-N-acetyl-alpha-D-glucosamine <=> UDP-N-acetyl-3-(1-carboxyvinyl)-D-glucosamine + Orthophosphate (R00660, EC 2.5.1.7). Catalysed by UDP-N-acetylglucosamine 1-carboxyvinyltransferase: Y590_09490.
Step 6: UDP-N-acetyl-3-(1-carboxyvinyl)-D-glucosamine <=> UDP-N-acetylmuramate. UDP-N-acetylmuramate + NAD+ <=> UDP-N-acetyl-3-(1-carboxyvinyl)-D-glucosamine + NADH + H+ (R03191, EC 1.3.1.98). Catalysed by UDP-N-acetylmuramate dehydrogenase: Y590_14265. Alternatively: UDP-N-acetylmuramate + NADP+ <=> UDP-N-acetyl-3-(1-carboxyvinyl)-D-glucosamine + NADPH + H+ (R03192, EC 1.3.1.98). Catalysed by UDP-N-acetylmuramate dehydrogenase: Y590_14265.

[Tryptophan biosynthesis, chorismate => tryptophan (module M00023, complete in this genome)]
Step 1: Chorismate <=> Anthranilate. Chorismate + Ammonia <=> Anthranilate + Pyruvate + H2O (R00985, EC 4.1.3.27). Catalysed by anthranilate synthase component I: Y590_23885; anthranilate synthase component II: Y590_23895. Alternatively: Chorismate + L-Glutamine <=> Anthranilate + Pyruvate + L-Glutamate (R00986, EC 4.1.3.27). Catalysed by anthranilate synthase component I: Y590_23885; anthranilate synthase component II: Y590_23895.
Step 2: Anthranilate <=> N-(5-Phospho-D-ribosyl)anthranilate. N-(5-Phospho-D-ribosyl)anthranilate + Diphosphate <=> Anthranilate + 5-Phospho-alpha-D-ribose 1-diphosphate (R01073, EC 2.4.2.18). Catalysed by anthranilate phosphoribosyltransferase: trpD (Y590_23900).
Step 3: N-(5-Phospho-D-ribosyl)anthranilate <=> 1-(2-Carboxyphenylamino)-1-deoxy-D-ribulose 5-phosphate (R03509, EC 5.3.1.24). Catalysed by phosphoribosylanthranilate isomerase: Y590_00210.
Step 4: 1-(2-Carboxyphenylamino)-1-deoxy-D-ribulose 5-phosphate <=> Indoleglycerol phosphate. 1-(2-Carboxyphenylamino)-1-deoxy-D-ribulose 5-phosphate <=> Indoleglycerol phosphate + CO2 + H2O (R03508, EC 4.1.1.48). Catalysed by indole-3-glycerol phosphate synthase: trpC (Y590_23905).
Step 5: Indoleglycerol phosphate <=> L-Tryptophan. L-Serine + Indoleglycerol phosphate <=> L-Tryptophan + D-Glyceraldehyde 3-phosphate + H2O (R02722, EC 4.2.1.20). Catalysed by tryptophan synthase alpha chain: trpA (Y590_22665); tryptophan synthase beta chain: Y590_00205.

[Ornithine biosynthesis, glutamate => ornithine (module M00028, complete in this genome)]
Step 1: L-Glutamate <=> N-Acetyl-L-glutamate. Acetyl-CoA + L-Glutamate <=> CoA + N-Acetyl-L-glutamate (R00259, EC 2.3.1.1). Catalysed by glutamate N-acetyltransferase / amino-acid N-acetyltransferase: Y590_01030.
Step 2: N-Acetyl-L-glutamate <=> N-Acetyl-L-glutamate 5-phosphate. ATP + N-Acetyl-L-glutamate <=> ADP + N-Acetyl-L-glutamate 5-phosphate (R02649, EC 2.7.2.8). Catalysed by acetylglutamate kinase: Y590_11295.
Step 3: N-Acetyl-L-glutamate 5-phosphate <=> N-Acetyl-L-glutamate 5-semialdehyde. N-Acetyl-L-glutamate 5-semialdehyde + Orthophosphate + NADP+ <=> N-Acetyl-L-glutamate 5-phosphate + NADPH + H+ (R03443, EC 1.2.1.38). Catalysed by N-acetyl-gamma-glutamyl-phosphate reductase: Y590_22825.
Step 4: N-Acetyl-L-glutamate 5-semialdehyde <=> N-Acetylornithine. N-Acetylornithine + 2-Oxoglutarate <=> N-Acetyl-L-glutamate 5-semialdehyde + L-Glutamate (R02283, EC 2.6.1.11). Catalysed by acetylornithine/N-succinyldiaminopimelate aminotransferase: Y590_20305.
Step 5: N-Acetylornithine <=> L-Ornithine. N-Acetylornithine + H2O <=> Acetate + L-Ornithine (R00669, EC 3.5.1.16). Catalysed by acetylornithine deacetylase: Y590_01330. Alternatively: N-Acetylornithine + L-Glutamate <=> L-Ornithine + N-Acetyl-L-glutamate (R02282, EC 2.3.1.35). Catalysed by glutamate N-acetyltransferase / amino-acid N-acetyltransferase: Y590_01030.

[Lycopene biosynthesis, geranylgeranyl-PP => lycopene (module M00097, complete in this genome)]
Step 1: Geranylgeranyl diphosphate <=> Prephytoene diphosphate. 2 Geranylgeranyl diphosphate <=> Diphosphate + Prephytoene diphosphate (R02065, EC 2.5.1.32). Catalysed by 15-cis-phytoene synthase: Y590_14615, Y590_21100.
Step 2: Prephytoene diphosphate <=> 15-cis-Phytoene. Prephytoene diphosphate <=> Diphosphate + 15-cis-Phytoene (R04218, EC 2.5.1.32). Catalysed by 15-cis-phytoene synthase: Y590_14615, Y590_21100.
Step 3: 15-cis-Phytoene <=> 15,9'-dicis-Phytofluene. Reaction R09653. No gene is listed for this step.
Step 4: 15,9'-dicis-Phytofluene <=> 9,15,9'-tricis-zeta-Carotene. Reaction R09654. No gene is listed for this step.
Step 5: 9,15,9'-tricis-zeta-Carotene <=> 9,9'-dicis-zeta-Carotene. Reaction R09655. No gene is listed for this step.
Step 6: 9,9'-dicis-zeta-Carotene <=> 7,9,9'-tricis-Neurosporene. Reaction R09656. No gene is listed for this step.
Step 7: 7,9,9'-tricis-Neurosporene <=> 7,9,7',9'-tetracis-Lycopene. Reaction R09658. No gene is listed for this step.
Step 8: 7,9,7',9'-tetracis-Lycopene <=> Lycopene. Reaction R07512. No gene is listed for this step.
Step 9: From the product of step 2: 15-cis-Phytoene <=> all-trans-Phytofluene. 15-cis-Phytoene + Acceptor <=> all-trans-Phytofluene + Reduced acceptor (R09692, EC 1.3.99.28, 1.3.99.29, 1.3.99.31). Catalysed by phytoene desaturase: Y590_14610, Y590_16900.
Step 10: all-trans-Phytofluene <=> all-trans-zeta-Carotene. all-trans-Phytofluene + Acceptor <=> all-trans-zeta-Carotene + Reduced acceptor (R04787, EC 1.3.99.28, 1.3.99.29, 1.3.99.31). Catalysed by phytoene desaturase: Y590_14610, Y590_16900.
Step 11: all-trans-zeta-Carotene <=> all-trans-Neurosporene. all-trans-zeta-Carotene + Reduced acceptor + Oxygen <=> all-trans-Neurosporene + 2 H2O + Acceptor (R04798, EC 1.3.99.26, 1.3.99.28, 1.3.99.31). Catalysed by phytoene desaturase: Y590_14610, Y590_16900.
Step 12: all-trans-Neurosporene <=> Lycopene. all-trans-Neurosporene + Reduced acceptor + Oxygen <=> Lycopene + Acceptor + 2 H2O (R04800, EC 1.3.99.26, 1.3.99.31). Catalysed by phytoene desaturase: Y590_14610, Y590_16900.

[Adenine ribonucleotide degradation, AMP => Urate (module M00958, complete in this genome)]
Step 1: AMP <=> IMP. Reaction R00181. No gene is listed for this step.
Step 2: IMP <=> Inosine. IMP + H2O <=> Inosine + Orthophosphate (R01126, EC 3.1.3.5). Catalysed by 5'-nucleotidase: Y590_25560; 5'/3'-nucleotidase: Y590_21140; 5'-nucleotidase / UDP-sugar diphosphatase: Y590_06875.
Step 3: From the substrate of step 1: AMP <=> Adenosine. AMP + H2O <=> Adenosine + Orthophosphate (R00183, EC 3.1.3.5). Catalysed by 5'-nucleotidase: Y590_25560; 5'/3'-nucleotidase: Y590_21140; 5'-nucleotidase / UDP-sugar diphosphatase: Y590_06875.
Step 4: Adenosine <=> Inosine. Adenosine + H2O <=> Inosine + Ammonia (R01560, EC 3.5.4.4). Catalysed by purine-nucleoside/S-methyl-5'-thioadenosine phosphorylase / adenosine deaminase: Y590_13935.
Step 5: Inosine <=> Hypoxanthine. Inosine + Orthophosphate <=> Hypoxanthine + alpha-D-Ribose 1-phosphate (R01863, EC 2.4.2.1). Catalysed by purine-nucleoside phosphorylase: Y590_14370; purine-nucleoside/S-methyl-5'-thioadenosine phosphorylase / adenosine deaminase: Y590_13935.
Step 6: Hypoxanthine <=> Xanthine. Hypoxanthine + NAD+ + H2O <=> Xanthine + NADH + H+ (R01768, EC 1.17.1.4). Catalysed by xanthine dehydrogenase YagR molybdenum-binding subunit: Y590_03110, Y590_13585, Y590_18120; xanthine dehydrogenase YagS FAD-binding subunit: Y590_03105, Y590_13580, Y590_18115; xanthine dehydrogenase YagT iron-sulfur-binding subunit: Y590_03100, Y590_13575, Y590_18110.
Step 7: Xanthine <=> Urate. Xanthine + NAD+ + H2O <=> Urate + NADH + H+ (R02103, EC 1.17.1.4). Catalysed by xanthine dehydrogenase YagR molybdenum-binding subunit: Y590_03110, Y590_13585, Y590_18120; xanthine dehydrogenase YagS FAD-binding subunit: Y590_03105, Y590_13580, Y590_18115; xanthine dehydrogenase YagT iron-sulfur-binding subunit: Y590_03100, Y590_13575, Y590_18110.

[Spirilloxanthin biosynthesis, bacteria, lycopene => spirilloxanthin (module M01039, complete in this genome)]
Step 1: Lycopene <=> 1-Hydroxy-1,2-dihydrolycopene. Lycopene + H2O <=> 1-Hydroxy-1,2-dihydrolycopene (R07519, EC 4.2.1.131). Catalysed by carotenoid 1,2-hydratase: Y590_13115.
Step 2: 1-Hydroxy-1,2-dihydrolycopene <=> 3,4-Dehydrorhodopin. 1-Hydroxy-1,2-dihydrolycopene + Acceptor <=> 3,4-Dehydrorhodopin + Reduced acceptor (R07520, EC 1.3.99.27). Catalysed by 1-hydroxycarotenoid 3,4-desaturase: Y590_13120.
Step 3: 3,4-Dehydrorhodopin <=> Anhydrorhodovibrin. 3,4-Dehydrorhodopin + S-Adenosyl-L-methionine <=> Anhydrorhodovibrin + S-Adenosyl-L-homocysteine (R07521, EC 2.1.1.210). Catalysed by demethylspheroidene O-methyltransferase: Y590_13130.
Step 4: Anhydrorhodovibrin <=> Rhodovibrin. Anhydrorhodovibrin + H2O <=> Rhodovibrin (R07522, EC 4.2.1.131). Catalysed by carotenoid 1,2-hydratase: Y590_13115.
Step 5: Rhodovibrin <=> Hydroxyspirilloxanthin (R07523, EC 1.3.99.27). Catalysed by 1-hydroxycarotenoid 3,4-desaturase: Y590_13120.
Step 6: Hydroxyspirilloxanthin <=> Spirilloxanthin. Hydroxyspirilloxanthin + S-Adenosyl-L-methionine <=> Spirilloxanthin + S-Adenosyl-L-homocysteine (R07524, EC 2.1.1.210). Catalysed by demethylspheroidene O-methyltransferase: Y590_13130.

[Guanine ribonucleotide biosynthesis, IMP => GDP,GTP (module M00050, complete in this genome)]
Step 1: IMP <=> Xanthosine 5'-phosphate. IMP + NAD+ + H2O <=> Xanthosine 5'-phosphate + NADH + H+ (R01130, EC 1.1.1.205). Catalysed by IMP dehydrogenase: Y590_14235.
Step 2: Xanthosine 5'-phosphate <=> GMP. ATP + Xanthosine 5'-phosphate + Ammonia <=> AMP + Diphosphate + GMP (R01230, EC 6.3.5.2). Catalysed by GMP synthase (glutamine-hydrolysing): guaA (Y590_14185), Y590_16880. Alternatively: ATP + Xanthosine 5'-phosphate + L-Glutamine + H2O <=> AMP + Diphosphate + GMP + L-Glutamate (R01231, EC 6.3.5.2). Catalysed by GMP synthase (glutamine-hydrolysing): guaA, Y590_16880.
Step 3: GMP <=> GDP. ATP + GMP <=> ADP + GDP (R00332, EC 2.7.4.8). Catalysed by guanylate kinase: Y590_09550.
Step 4: GDP <=> GTP. ATP + GDP <=> ADP + GTP (R00330, EC 2.7.4.6). Catalysed by nucleoside-diphosphate kinase: Y590_09605.

[Pyrimidine ribonucleotide biosynthesis, UMP => UDP/UTP,CDP/CTP (module M00052, complete in this genome)]
Step 1: UMP <=> UDP. ATP + UMP <=> ADP + UDP (R00158, EC 2.7.4.22). Catalysed by uridylate kinase: Y590_09905.
Step 2: UDP <=> UTP. ATP + UDP <=> ADP + UTP (R00156, EC 2.7.4.6). Catalysed by nucleoside-diphosphate kinase: Y590_09605.
Step 3: UTP <=> CTP. ATP + UTP + Ammonia <=> ADP + Orthophosphate + CTP (R00571, EC 6.3.4.2). Catalysed by CTP synthase: pyrG (Y590_23850). Alternatively: ATP + UTP + L-Glutamine + H2O <=> ADP + Orthophosphate + CTP + L-Glutamate (R00573, EC 6.3.4.2). Catalysed by CTP synthase: pyrG.
Step 4: CTP <=> CDP. ATP + CDP <=> ADP + CTP (R00570, EC 2.7.4.6). Catalysed by nucleoside-diphosphate kinase: Y590_09605.

[NAD biosynthesis, aspartate => quinolinate => NAD (module M00115, complete in this genome)]
Step 1: L-Aspartate <=> Iminoaspartate. L-Aspartate + Oxygen <=> Iminoaspartate + Hydrogen peroxide (R00481, EC 1.4.3.16). Catalysed by L-aspartate oxidase: Y590_12680.
Step 2: Iminoaspartate <=> Quinolinate. Quinolinate + 2 H2O + Orthophosphate <=> Iminoaspartate + Glycerone phosphate (R04292, EC 2.5.1.72). Catalysed by quinolinate synthase: Y590_12675.
Step 3: Quinolinate <=> Nicotinate D-ribonucleotide. Nicotinate D-ribonucleotide + Diphosphate + CO2 <=> Quinolinate + 5-Phospho-alpha-D-ribose 1-diphosphate (R03348, EC 2.4.2.19). Catalysed by nicotinate-nucleotide pyrophosphorylase (carboxylating): Y590_12685.
Step 4: Nicotinate D-ribonucleotide <=> Deamino-NAD+. ATP + Nicotinate D-ribonucleotide <=> Diphosphate + Deamino-NAD+ (R03005, EC 2.7.7.18). Catalysed by nicotinate-nucleotide adenylyltransferase: Y590_13855.
Step 5: Deamino-NAD+ <=> NAD+. ATP + Deamino-NAD+ + L-Glutamine + H2O <=> AMP + Diphosphate + NAD+ + L-Glutamate (R00257, EC 6.3.5.1). Catalysed by NAD+ synthase (glutamine-hydrolysing): Y590_20095.

[Coenzyme A biosynthesis, pantothenate => CoA (module M00120, complete in this genome)]
Step 1: Pantothenate <=> D-4'-Phosphopantothenate. ATP + Pantothenate <=> ADP + D-4'-Phosphopantothenate (R03018, EC 2.7.1.33). Catalysed by type I pantothenate kinase: Y590_12195.
Step 2: D-4'-Phosphopantothenate <=> (R)-4'-Phosphopantothenoyl-L-cysteine. CTP + D-4'-Phosphopantothenate + L-Cysteine <=> CMP + Diphosphate + (R)-4'-Phosphopantothenoyl-L-cysteine (R04231, EC 6.3.2.5). Catalysed by phosphopantothenoylcysteine decarboxylase / phosphopantothenate---cysteine ligase: Y590_19525.
Step 3: (R)-4'-Phosphopantothenoyl-L-cysteine <=> Pantetheine 4'-phosphate. (R)-4'-Phosphopantothenoyl-L-cysteine <=> Pantetheine 4'-phosphate + CO2 (R03269, EC 4.1.1.36). Catalysed by phosphopantothenoylcysteine decarboxylase / phosphopantothenate---cysteine ligase: Y590_19525.
Step 4: Pantetheine 4'-phosphate <=> Dephospho-CoA. ATP + Pantetheine 4'-phosphate <=> Diphosphate + Dephospho-CoA (R03035, EC 2.7.7.3). Catalysed by pantetheine-phosphate adenylyltransferase: Y590_23405.
Step 5: Dephospho-CoA <=> CoA. ATP + Dephospho-CoA <=> ADP + CoA (R00130, EC 2.7.1.24). Catalysed by dephospho-CoA kinase: Y590_06940.

[Biotin biosynthesis, pimeloyl-ACP/CoA => biotin (module M00123, complete in this genome)]
Step 1: Pimeloyl-[acyl-carrier protein] <=> 8-Amino-7-oxononanoate. Pimeloyl-[acyl-carrier protein] + L-Alanine <=> 8-Amino-7-oxononanoate + Acyl-carrier protein + CO2 (R10124, EC 2.3.1.47). Catalysed by 8-amino-7-oxononanoate synthase: Y590_03205.
Step 2: New starting compound: Pimeloyl-CoA <=> 8-Amino-7-oxononanoate. Pimeloyl-CoA + L-Alanine <=> 8-Amino-7-oxononanoate + CoA + CO2 (R03210, EC 2.3.1.47). Catalysed by 8-amino-7-oxononanoate synthase: Y590_03205.
Step 3: 8-Amino-7-oxononanoate <=> 7,8-Diaminononanoate. S-Adenosyl-L-methionine + 8-Amino-7-oxononanoate <=> S-Adenosyl-4-methylthio-2-oxobutanoate + 7,8-Diaminononanoate (R03231, EC 2.6.1.62). Catalysed by adenosylmethionine---8-amino-7-oxononanoate aminotransferase: Y590_03180.
Step 4: 7,8-Diaminononanoate <=> Dethiobiotin. ATP + 7,8-Diaminononanoate + CO2 <=> ADP + Orthophosphate + Dethiobiotin (R03182, EC 6.3.3.3). Catalysed by dethiobiotin synthetase: Y590_11245.
Step 5: Dethiobiotin <=> Biotin. Dethiobiotin + Sulfur donor + 2 S-Adenosyl-L-methionine + 2 e- + 2 H+ <=> Biotin + 2 L-Methionine + 2 5'-Deoxyadenosine (R01078, EC 2.8.1.6). Catalysed by biotin synthase: Y590_19945.

[Molybdenum cofactor biosynthesis, GTP => molybdenum cofactor (module M00880, complete in this genome)]
Step 1: GTP <=> (8S)-3',8-Cyclo-7,8-dihydroguanosine 5'-triphosphate. GTP + S-Adenosyl-L-methionine + Reduced acceptor <=> (8S)-3',8-Cyclo-7,8-dihydroguanosine 5'-triphosphate + 5'-Deoxyadenosine + L-Methionine + Acceptor (R09394, EC 4.1.99.22). Catalysed by GTP 3',8-cyclase: Y590_12710.
Step 2: (8S)-3',8-Cyclo-7,8-dihydroguanosine 5'-triphosphate <=> Precursor Z. (8S)-3',8-Cyclo-7,8-dihydroguanosine 5'-triphosphate + H2O <=> Precursor Z + Diphosphate (R11372, EC 4.6.1.17). Catalysed by cyclic pyranopterin monophosphate synthase: moaC (Y590_23910).
Step 3: Precursor Z <=> Molybdopterin. Precursor Z + 2 Thiocarboxy-[sulfur-carrier protein] <=> Molybdopterin + 2 Sulfur-carrier protein (R09395, EC 2.8.1.12). Catalysed by molybdopterin synthase catalytic subunit: Y590_07030.
Step 4: Molybdopterin <=> Adenylated molybdopterin. ATP + Molybdopterin <=> Diphosphate + Adenylated molybdopterin (R09726, EC 2.7.7.75). Catalysed by molybdopterin adenylyltransferase: Y590_03975.
Step 5: Adenylated molybdopterin <=> Molybdoenzyme molybdenum cofactor. Adenylated molybdopterin + Molybdate <=> Molybdoenzyme molybdenum cofactor + AMP + H2O (R09735, EC 2.10.1.1). Catalysed by molybdopterin molybdotransferase: Y590_13735, Y590_13740, Y590_13750, Y590_23915.

[Adenine ribonucleotide biosynthesis, IMP => ADP,ATP (module M00049, complete in this genome)]
Step 1: IMP <=> N6-(1,2-Dicarboxyethyl)-AMP. GTP + IMP + L-Aspartate <=> GDP + Orthophosphate + N6-(1,2-Dicarboxyethyl)-AMP (R01135, EC 6.3.4.4). Catalysed by adenylosuccinate synthase: Y590_03995.
Step 2: N6-(1,2-Dicarboxyethyl)-AMP <=> AMP. N6-(1,2-Dicarboxyethyl)-AMP <=> Fumarate + AMP (R01083, EC 4.3.2.2). Catalysed by adenylosuccinate lyase: Y590_03980.
Step 3: AMP <=> ADP. ATP + AMP <=> 2 ADP (R00127, EC 2.7.4.3). Catalysed by adenylate kinase: Y590_10475.
Step 4: ADP <=> ATP. ATP + NDP <=> ADP + Nucleoside triphosphate (R00331, EC 2.7.4.6). Catalysed by nucleoside-diphosphate kinase: Y590_09605.

[C1-unit interconversion, prokaryotes (module M00140, complete in this genome)]
Step 1: Tetrahydrofolate <=> 5,10-Methylenetetrahydrofolate. Reaction R00945 (Y590_15480), as in step 1 of module M00346.
Step 2: 5,10-Methylenetetrahydrofolate <=> 5,10-Methenyltetrahydrofolate. 5,10-Methylenetetrahydrofolate + NADP+ <=> 5,10-Methenyltetrahydrofolate + NADPH (R01220, EC 1.5.1.5). Catalysed by methylenetetrahydrofolate/methylenetetrahydromethanopterin dehydrogenase (NADP+): Y590_08590.
Step 3: 5,10-Methenyltetrahydrofolate <=> 10-Formyltetrahydrofolate. 5,10-Methenyltetrahydrofolate + H2O <=> 10-Formyltetrahydrofolate + H+ (R01655, EC 3.5.4.9). Catalysed by methenyltetrahydrofolate cyclohydrolase: Y590_08595.
Step 4: 10-Formyltetrahydrofolate <=> Tetrahydrofolate. Tetrahydrofolate + Formate + ATP <=> ADP + Orthophosphate + 10-Formyltetrahydrofolate (R00943, EC 6.3.4.3). Catalysed by formate--tetrahydrofolate ligase: Y590_01565.

[Entner-Doudoroff pathway, glucose-6P => glyceraldehyde-3P + pyruvate (module M00008, complete in this genome)]
Step 1: beta-D-Glucose 6-phosphate <=> D-Glucono-1,5-lactone 6-phosphate. Reaction R02736 (Y590_01730, Y590_07080, Y590_12030), as in step 1 of module M00004.
Step 2: D-Glucono-1,5-lactone 6-phosphate <=> 6-Phospho-D-gluconate. Reaction R02035 (Y590_24665), as in step 2 of module M00004.
Step 3: 6-Phospho-D-gluconate <=> 2-Dehydro-3-deoxy-6-phospho-D-gluconate. 6-Phospho-D-gluconate <=> 2-Dehydro-3-deoxy-6-phospho-D-gluconate + H2O (R02036, EC 4.2.1.12). Catalysed by phosphogluconate dehydratase: Y590_09585.
Step 4: 2-Dehydro-3-deoxy-6-phospho-D-gluconate <=> D-Glyceraldehyde 3-phosphate + Pyruvate (R05605, EC 4.1.2.14). Catalysed by 2-dehydro-3-deoxyphosphogluconate aldolase / (4S)-4-hydroxy-2-oxoglutarate aldolase: Y590_09580.

[Assimilatory sulfate reduction, sulfate => H2S (module M00176, complete in this genome)]
Step 1: Sulfate <=> Adenylyl sulfate. ATP + Sulfate <=> Diphosphate + Adenylyl sulfate (R00529, EC 2.7.7.4). Catalysed by sulfate adenylyltransferase subunit 1: Y590_10730; sulfate adenylyltransferase subunit 2: Y590_10735.
Step 2: Adenylyl sulfate <=> 3'-Phosphoadenylyl sulfate. ATP + Adenylyl sulfate <=> ADP + 3'-Phosphoadenylyl sulfate (R00509, EC 2.7.1.25). Catalysed by adenylylsulfate kinase: Y590_13570.
Step 3: 3'-Phosphoadenylyl sulfate <=> Sulfite. Thioredoxin + 3'-Phosphoadenylyl sulfate <=> Thioredoxin disulfide + Sulfite + Adenosine 3',5'-bisphosphate (R02021, EC 1.8.4.8). Catalysed by phosphoadenosine phosphosulfate reductase: Y590_10740.
Step 4: Sulfite <=> Hydrogen sulfide. Hydrogen sulfide + 3 NADP+ + 3 H2O <=> Sulfite + 3 NADPH + 3 H+ (R00858, EC 1.8.1.2). Catalysed by sulfite reductase (NADPH) flavoprotein alpha-component: Y590_10750, Y590_22900; sulfite reductase (NADPH) hemoprotein beta-component: Y590_10755.

[Glycine cleavage system (module M00621, complete in this genome)]
Step 1: Glycine + Lipoylprotein <=> [Protein]-S8-aminomethyldihydrolipoyllysine + CO2 (R03425, EC 1.4.4.2). Catalysed by glycine cleavage system P protein (glycine dehydrogenase): Y590_03185.
Step 2: [Protein]-S8-aminomethyldihydrolipoyllysine + Tetrahydrofolate <=> Dihydrolipoylprotein + 5,10-Methylenetetrahydrofolate + Ammonia (R04125, EC 2.1.2.10). Catalysed by glycine cleavage system T protein (aminomethyltransferase): Y590_03195.
Step 3: Dihydrolipoylprotein <=> Lipoylprotein. Dihydrolipoylprotein + NAD+ <=> Lipoylprotein + NADH + H+ (R03815, EC 1.8.1.4). Catalysed by dihydrolipoyl dehydrogenase: Y590_07765, Y590_13460, Y590_20340.
Step 4: From the substrate of step 2: Glycine + Tetrahydrofolate <=> Ammonia + 5,10-Methylenetetrahydrofolate. Glycine + Tetrahydrofolate + NAD+ <=> 5,10-Methylenetetrahydrofolate + Ammonia + CO2 + NADH + H+ (R01221, EC 1.4.1.27). Catalysed by glycine cleavage system P protein (glycine dehydrogenase): Y590_03185; dihydrolipoyl dehydrogenase: Y590_07765, Y590_13460, Y590_20340; glycine cleavage system T protein (aminomethyltransferase): Y590_03195; glycine cleavage system H protein: Y590_03190.

[Assimilatory nitrate reduction, nitrate => ammonia (module M00531, complete in this genome)]
Step 1: Nitrate <=> Nitrite. Nitrite + Acceptor + H2O <=> Nitrate + Reduced acceptor (R00798, EC 1.7.99.-). Catalysed by assimilatory nitrate reductase catalytic subunit: Y590_15725.
Step 2: Nitrite <=> Ammonia. Ammonia + 2 H2O + 6 Oxidized ferredoxin <=> Nitrite + 6 Reduced ferredoxin + 6 H+ (R00790, EC 1.7.7.1). Catalysed by ferredoxin-nitrite reductase: nirA (Y590_22905). Alternatively: Ammonia + 3 NAD+ + 2 H2O <=> Nitrite + 3 NADH + 3 H+ (R00787, EC 1.7.1.4). Catalysed by nitrite reductase [NAD(P)H] large subunit: Y590_22910. Alternatively: Ammonia + 3 NADP+ + 2 H2O <=> Nitrite + 3 NADPH + 3 H+ (R00789, EC 1.7.1.4). Catalysed by nitrite reductase [NAD(P)H] large subunit: Y590_22910.

[Leucine biosynthesis, 2-oxoisovalerate => 2-oxoisocaproate (module M00432, complete in this genome)]
Step 1: 3-Methyl-2-oxobutanoic acid + Acetyl-CoA <=> alpha-Isopropylmalate. alpha-Isopropylmalate + CoA <=> Acetyl-CoA + 3-Methyl-2-oxobutanoic acid + H2O (R01213, EC 2.3.3.13). Catalysed by 2-isopropylmalate synthase: Y590_12850.
